AGORA2 Streptococcus mutans TCI 92: Tyrosine metabolism
Organism: Streptococcus mutans TCI 92
5 reactions and 14 genes.

reaction | equation | compartment | EC | gene rule | PMID
3, 4-Dihydroxyphenylethyleneglycol:NAD+ Oxidoreductase | 3,4-Dihydroxymandelaldehyde + proton + Nicotinamide adenine dinucleotide - reduced <-> 3,4-Dihydroxyphenylethyleneglycol + Nicotinamide adenine dinucleotide | cytosol | 1.1.1.1 | K5K_RS0108450 or K5K_RS0100685 | -
prephenate dehydrogenase | Nicotinamide adenine dinucleotide + Prephenate -> 3-(4-hydroxyphenyl)pyruvate + Carbon dioxide + Nicotinamide adenine dinucleotide - reduced | cytosol | 1.3.1.12 | WP_002261935.1 or K5K_RS0103505 | -
Tyrosine Transaminase | 2-Oxoglutarate + L-tyrosine <-> 3-(4-hydroxyphenyl)pyruvate + L-glutamate | cytosol | 2.6.1.1, 2.6.1.5, 2.6.1.57, 2.6.1.9 | (K5K_RS0103660 or WP_002310343.1 or K5K_RS0102875 or K5K_RS0105980) or K5K_RS0100135 or (unknown gene and (WP_002263171.1 or K5K_RS0105790)) | -
PrephenateNADP+ oxidoreductase(decarboxylating) | Nicotinamide adenine dinucleotide phosphate + Prephenate -> 3-(4-hydroxyphenyl)pyruvate + Carbon dioxide + Nicotinamide adenine dinucleotide phosphate - reduced | cytosol | 1.3.1.13 | K5K_RS0103505 or WP_002261935.1 | -
ATP:[protein]-L-tyrosine O-phosphotransferase (receptor-type) | ATP + proton + Protein tyrosine <-> Protein Tyrosine Phosphate + ADP | cytosol | - | WP_002263236.1 or K5K_RS0100230 or WP_002262959.1 | -